Tryptophan metabolism in Clostridium botulinum E3 str Alaska E43
Subsystem of AGORA2 Clostridium botulinum E3 str Alaska E43, a genome-scale metabolic model of Clostridium botulinum E3 str Alaska E43, version 2.01. It holds 11 reactions and 11 genes.

1. 5-Hydroxyindoleacetaldehyde:Oxygen Oxidoreductase (5HOXINDACTO2OX), EC 1.2.3.1
   (5-hydroxyindol-3-yl)acetaldehyde + H2O + O2 => 5-Hydroxyindoleacetate + Hydrogen peroxide + H+  (cytosol)
   Genes: WP_012450566.1
   MetaNetX MNXR95080

2. Acetyl Coenzyme A C-Acetyltransferase (ACACT1r), EC 2.3.1.9
   2 Acetyl-CoA <=> Acetoacetyl-CoA + CoA  (cytosol)
   Genes: CLH_RS02325 or (WP_003374763.1 or CLH_RS02325)
   Rhea 21039; KEGG R00238; MetaNetX MNXR95194

3. 2-Aminomuconate Reductase (AMCOXO), EC 1.5.1.-
   2-aminomuconate(2-) + H2O + H+ + NADPH => 2-oxoadipate(2-) + NADP+ + Ammonium  (cytosol)
   Genes: WP_012450277.1
   KEGG R01938; MetaNetX MNXR95807

4. 5-(2-Formylethyl)-4,6-dihydroxypicolinate: NADP+ Oxidoreductase (FEDHPNTOR)
   5-(beta-Formylethyl)-4,6-dihydroxypicolinate + H2O + NADP+ <=> 5-(beta-Carboxyethyl)-4,6-dihydroxypicolinate + 2 H+ + NADPH  (cytosol)
   Genes: CLH_RS10880 or WP_003370146.1

5. 5-(2-Formylethyl)-4,6-dihydroxypicolinate: NAD+ Oxidoreductase (FEDHPOR)
   5-(beta-Formylethyl)-4,6-dihydroxypicolinate + H2O + NAD+ <=> 5-(beta-Carboxyethyl)-4,6-dihydroxypicolinate + 2 H+ + NADH  (cytosol)
   Genes: CLH_RS10880 or WP_003370146.1

6. Catalase (HMR_4227), EC 1.11.1.6
   2 3-hydroxyanthranilate + 4 O2 => Cinnavalininate + 2 Hydrogen peroxide + 4 H+ + 2 superoxide  (cytosol)
   Genes: CLH_RS06365
   KEGG R02670

7. phosphoribosylanthranilate isomerase (PRAI), EC 5.3.1.24
   N-(5-Phospho-D-ribosyl)anthranilate <=> 1-(2-Carboxyphenylamino)-1-deoxy-D-ribulose 5-phosphate  (cytosol)
   Genes: 508767.5.2667_6.peg
   MetaNetX MNXR4422

8. tryptophan synthase (indoleglycerol phosphate) (TRPS1), EC 4.2.1.20
   C-(3-Indolyl)-glycerol 3-phosphate + L-serine => Glyceraldehyde 3-phosphate + H2O + L-tryptophan  (cytosol)
   Genes: 508767.5.3140_10.peg
   MetaNetX MNXR7565

9. (1S,2R)-1-C-(indol-3-yl)glycerol 3-phosphate (TRPS3r), EC 4.2.1.20
   C-(3-Indolyl)-glycerol 3-phosphate <=> Glyceraldehyde 3-phosphate + Indole  (cytosol)
   Genes: (unknown gene and CLH_RS15610) or CLH_RS12750
   MetaNetX MNXR9546

10. tryptophan synthase (indole) (TRPS2), EC 4.2.1.122, 4.2.1.20
   Indole + L-serine => H2O + L-tryptophan  (cytosol)
   Genes: (unknown gene and CLH_RS15610) or CLH_RS12750

11. Tryptophan 2-monooxygenase (L_TRPCOO), EC 1.13.12.3
   O2 + L-tryptophan => CO2 + H2O + Indole-3-acetamide  (cytosol)
   MetaNetX MNXR7538

Genes: WP_012450566.1, CLH_RS02325, WP_003374763.1, WP_012450277.1, CLH_RS10880, WP_003370146.1, CLH_RS06365, 508767.5.2667_6.peg, 508767.5.3140_10.peg, CLH_RS15610, CLH_RS12750